One subsystem of Path2Models BMID000000141129, a genome-scale metabolic model of Meiothermus silvanus (strain ATCC 700542 / DSM 9946 / VI-R2): 30 reactions and 50 genes.
The model assigns no subsystems; reactions are grouped by the KEGG pathway of their KEGG reaction, so a group may be only a fragment of its pathway. Arrows are two-way because the pipeline did not curate directions.

reaction | equation | compartment | EC | gene rule | PMID
isocitrate hydro-lyase (cis-aconitate-forming) | H2O + cis-aconitate(3-) ⇌ isocitrate(3-) | intracellular | 4.2.1.3 | Mesil_2127 | -
isocitrate glyoxylate-lyase (succinate-forming) | isocitrate(3-) ⇌ succinate(2-) + glyoxylate | intracellular | 4.1.3.1 | Mesil_1009 | -
L-Serine:glyoxylate aminotransferase | L-serine + glyoxylate ⇌ glycine + 3-hydroxypyruvate | intracellular | 2.6.1.45 | Mesil_0977 or Mesil_0959 or MetaCyc_GJ9Q_2428_MONOMER | -
5,10-Methylenetetrahydrofolate:glycine hydroxymethyltransferase | (6R)-5,10-methylenetetrahydrofolate + H2O + glycine ⇌ L-serine + (6S)-5,6,7,8-tetrahydrofolate | intracellular | 2.1.2.1 | Mesil_0959 or Mesil_2005 or MetaCyc_GJ9Q_977_MONOMER | -
10-Formyltetrahydrofolate amidohydrolase | H2O + 10-formyltetrahydrofolate(2-) ⇌ H(+) + formate + (6S)-5,6,7,8-tetrahydrofolate | intracellular | 3.5.1.10 | Mesil_1522 or MetaCyc_GJ9Q_1548_MONOMER | -
N-Formyl-L-kynurenine amidohydrolase | H(+) + L-kynurenine zwitterion + formate ⇌ N-formyl-L-kynurenine zwitterion + H2O | intracellular | 3.5.1.9 | Mesil_0987 | -
Formamide amidohydrolase | formamide + H2O ⇌ NH4(+) + formate | intracellular | 3.5.1.49 | MetaCyc_GJ9Q_2720_MONOMER | -
L-Glutamate:ammonia ligase (ADP-forming) | H(+) + L-glutamine zwitterion + ADP + phosphate ⇌ NH4(+) + ATP + L-glutamate | intracellular | 6.3.1.2 | Mesil_2490 or Mesil_3062 or Mesil_3286 or Mesil_3298 or MetaCyc_GJ9Q_3342_MONOMER or MetaCyc_GJ9Q_3111_MONOMER or MetaCyc_GJ9Q_2531_MONOMER | -
Glycine:2-oxoglutarate aminotransferase | 2-oxoglutarate + glycine ⇌ glyoxylate + L-glutamate | intracellular | 2.6.1.4, 2.6.1.44 | Mesil_0977 | -
L-glutamate:ferredoxin oxidoreductase (transaminating) | 2 H(+) + 2 reduced ferredoxin + 2-oxoglutarate + L-glutamine zwitterion ⇌ 2 oxidized ferredoxin + 2 L-glutamate | intracellular | 1.4.7.1 | MetaCyc_GJ9Q_1734_MONOMER | -
acetyl-CoA:glyoxylate C-acetyltransferase (thioester-hydrolysing, carboxymethyl-forming) | H2O + acetyl-CoA(4-) + glyoxylate ⇌ H(+) + CoA + (S)-malate | intracellular | 2.3.3.9, 4.1.3.2 | Mesil_1433 or MetaCyc_GJ9Q_1458_MONOMER | -
(S)-malate:NAD+ oxidoreductase | H(+) + NADH(2-) + oxaloacetate ⇌ NAD(+) + (S)-malate | intracellular | 1.1.1.299, 1.1.1.37, 1.1.1.38 | Mesil_1713 or MetaCyc_GJ9Q_1744_MONOMER | -
(S)-Malate:CoA ligase (ADP-forming) | CoA + ATP + (S)-malate ⇌ (S)-malyl-CoA + ADP + phosphate | intracellular | 6.2.1.9 | MetaCyc_GJ9Q_2217_MONOMER | -
(3S)-3-carboxy-3-hydroxypropanoyl-CoA glyoxylate-lyase (acetyl-CoA-forming) | acetyl-CoA(4-) + glyoxylate ⇌ (S)-malyl-CoA | intracellular | 4.1.3.24 | - | -
D-Glycerate:NAD+ 2-oxidoreductase | H(+) + NADH(2-) + 3-hydroxypyruvate ⇌ D-glycerate + NAD(+) | intracellular | 1.1.1.26, 1.1.1.29, 1.1.1.79, 1.1.1.81 | Mesil_1425 or Mesil_2536 | -
D-Glycerate:NADP+ 2-oxidoreductase | H(+) + 3-hydroxypyruvate + NADPH ⇌ D-glycerate + NADP(+) | intracellular | 1.1.1.79, 1.1.1.81, 1.1.1.92 | Mesil_1425 or Mesil_2536 or MetaCyc_GJ9Q_1450_MONOMER | -
glycolate:NADP+ oxidoreductase | H(+) + NADPH + glyoxylate ⇌ glycolate + NADP(+) | intracellular | 1.1.1.26, 1.1.1.79 | Mesil_1427 or Mesil_1428 or Mesil_1429 or Mesil_2133 or Mesil_2536 | -
Glycolate:oxygen 2-oxidoreductase | hydrogen peroxide + glyoxylate ⇌ glycolate + dioxygen | intracellular | 1.1.3.-, 1.1.3.15 | Mesil_1427 or Mesil_1428 or Mesil_1429 or Mesil_2133 or Mesil_2536 | -
Glycolate:NAD+ oxidoreductase | H(+) + NADH(2-) + glyoxylate ⇌ glycolate + NAD(+) | intracellular | 1.1.1.26, 1.1.1.29, 1.1.1.79 | Mesil_2536 or Mesil_1427 or Mesil_1428 or Mesil_1429 or Mesil_2133 or MetaCyc_GJ9Q_2577_MONOMER | -
glycolate:acceptor 2-oxidoreductase | AH2 + glyoxylate ⇌ glycolate + an oxidized electron acceptor | intracellular | 1.1.99.14 | Mesil_1427 or Mesil_1428 or Mesil_1429 or Mesil_2133 or Mesil_2536 or MetaCyc_GJ9Q_3075_MONOMER | -
glycine synthase | glycine + (6S)-5,6,7,8-tetrahydrofolate + NAD(+) ⇌ NADH(2-) + CO(2) + NH4(+) + (6R)-5,10-methylenetetrahydrofolate | intracellular | 1.4.4.2, 1.8.1.4, 2.1.2.10 | Mesil_2004 or Mesil_2005 or MetaCyc_GJ9Q_1150_MONOMER | -
D-Ribulose 1,5-bisphosphate oxygenase | 2 H(+) + 3-phospho-D-glycerate + 2-phosphonatoglycolate(3-) ⇌ D-ribulose 1,5-bisphosphate(4-) + dioxygen | intracellular | 4.1.1.-, 4.1.1.39 | Mesil_0322 or Mesil_3254 or Mesil_3255 or Mesil_0424 | -
hydrogen-peroxide:hydrogen-peroxide oxidoreductase | 2 H2O + dioxygen ⇌ 2 hydrogen peroxide | intracellular | 1.11.1.21, 1.11.1.6 | - | -
citrate hydro-lyase (cis-aconitate-forming) | H2O + cis-aconitate(3-) ⇌ citrate | intracellular | 4.2.1.3, 4.2.1.4 | Mesil_2127 or MetaCyc_GJ9Q_2166_MONOMER | -
acetyl-CoA:oxaloacetate C-acetyltransferase (thioester-hydrolysing) | H2O + acetyl-CoA(4-) + oxaloacetate ⇌ H(+) + CoA + citrate | intracellular | 2.3.3.1, 2.3.3.3, 4.1.3.7 | Mesil_1621 or MetaCyc_GJ9Q_1652_MONOMER | -
Acetyl-CoA:acetyl-CoA C-acetyltransferase | CoA + acetoacetyl-CoA(4-) ⇌ 2 acetyl-CoA(4-) | intracellular | 2.3.1.16, 2.3.1.9 | Mesil_1611 or Mesil_2321 | -
(R)-Methylmalonyl-CoA CoA-carbonylmutase | succinyl-CoA(5-) ⇌ (R)-methylmalonyl-CoA(5-) | intracellular | 5.4.99.2 | Mesil_1549 or Mesil_1715 or Mesil_1720 | -
Methylmalonyl-CoA epimerase | (R)-methylmalonyl-CoA(5-) ⇌ (S)-methylmalonyl-CoA(5-) | intracellular | 5.1.99.1 | Mesil_0680 | -
(3R)-3-Hydroxybutanoyl-CoA hydro-lyase | H2O + crotonoyl-CoA(4-) ⇌ (R)-3-hydroxybutanoyl-CoA(4-) | intracellular | 1.1.1.36, 4.2.1.55 | Mesil_2071 or MetaCyc_GJ9Q_2109_MONOMER | -
(2S)-ethylmalonyl-CoA epimerase | (2S)-ethylmalonyl-CoA ⇌ (S)-ethylmalonyl-CoA | intracellular | 5.1.99.1 | Mesil_0680 | -

Genes: Mesil_2127, MetaCyc_GJ9Q_2166_MONOMER, Mesil_1621, MetaCyc_GJ9Q_1652_MONOMER, Mesil_1713, MetaCyc_GJ9Q_1744_MONOMER, Mesil_1611, Mesil_2321, Mesil_2490, Mesil_3062, Mesil_3286, Mesil_3298, MetaCyc_GJ9Q_3342_MONOMER, MetaCyc_GJ9Q_3111_MONOMER, MetaCyc_GJ9Q_2531_MONOMER, Mesil_0977, Mesil_0959, MetaCyc_GJ9Q_2428_MONOMER, Mesil_2005, MetaCyc_GJ9Q_977_MONOMER, Mesil_1425, Mesil_2536, MetaCyc_GJ9Q_1450_MONOMER, Mesil_1549, Mesil_1715, Mesil_1720, Mesil_0680, Mesil_0987, Mesil_1433, MetaCyc_GJ9Q_1458_MONOMER, Mesil_1009, Mesil_1522, MetaCyc_GJ9Q_1548_MONOMER, Mesil_1427, Mesil_1428, Mesil_1429, Mesil_2133, MetaCyc_GJ9Q_2577_MONOMER, Mesil_0322, Mesil_3254, Mesil_3255, Mesil_0424, Mesil_2071, MetaCyc_GJ9Q_2109_MONOMER, Mesil_2004, MetaCyc_GJ9Q_1150_MONOMER, MetaCyc_GJ9Q_3075_MONOMER, MetaCyc_GJ9Q_2720_MONOMER, MetaCyc_GJ9Q_2217_MONOMER, MetaCyc_GJ9Q_1734_MONOMER

Subsystem: Glyoxylate and dicarboxylate metabolism